One subsystem of Path2Models BMID000000140325, a genome-scale metabolic model of Ammonifex degensii (strain DSM 10501 / KC4): 8 reactions and 11 genes.
The model assigns no subsystems; reactions are grouped by the KEGG pathway of their KEGG reaction, so a group may be only a fragment of its pathway. Arrows are two-way because the pipeline did not curate directions.

1. Hydrogen selenide:NADP+ oxidoreductase, EC 1.8.1.2, 1.8.1.9
   2 H(+) + 3 H2O + 3 NADP(+) + hydrogen selenide <=> 5 H(+) + selenous acid + 3 NADPH  (intracellular)
   Genes: Adeg_1919

2. R09367
   H(+) + selenous acid + 4 glutathione <=> glutathione disulfide(2-) + 3 H2O + selenodiglutathione(2-)  (intracellular)

3. ATP:selenide, water phosphotransferase, EC 2.7.9.3
   H2O + ATP + hydrogen selenide <=> H(+) + selenophosphate + AMP + phosphate  (intracellular)
   Genes: Adeg_0304 or MetaCyc_GHG1_311_MONOMER

4. selenophosphate:L-seryl-tRNASec selenium transferase, EC 2.9.1.1
   H(+) + phosphate + L-selenocysteinyl-tRNA(Sec) <=> selenophosphate + L-seryl-tRNA(Sec)  (intracellular)
   Genes: Adeg_0672 or MetaCyc_GHG1_699_MONOMER

5. ATP:selenate adenylyltransferase, EC 2.7.7.4
   2 H(+) + selenic acid + ATP <=> 2 H(+) + diphosphate(3-) + adenosine 5'-phosphoselenate  (intracellular)
   Genes: Adeg_1712 or MetaCyc_GHG1_700_MONOMER or MetaCyc_GHG1_1755_MONOMER

6. Selenomethionine:tRNAMet ligase (AMP-forming), EC 6.1.1.10
   diphosphate(3-) + AMP + Sem-tRNA(Met) <=> L-selenomethionine + ATP + tRNA(Met)  (intracellular)
   Genes: Adeg_2115

7. 5-methyltetrahydropteroyltri-L-glutamate:L-selenohomocysteine Se-methyltransferase, EC 2.1.1.13, 2.1.1.14
   5 H(+) + L-selenomethionine + tetrahydropteroyltri-L-glutamate(4-) <=> 5 H(+) + selenohomocysteine + 5-methyltetrahydropteroyltri-L-glutamate(4-)  (intracellular)
   Genes: Adeg_1122 or MetaCyc_GHG1_1153_MONOMER

8. methaneselenol:NADP+ oxidoreductase, EC 1.8.1.9
   2 H2O + 2 NADP(+) + methylselenol <=> 2 H(+) + Methylselenic acid + 2 NADPH  (intracellular)
   Genes: Adeg_1919

Subsystem: Selenocompound metabolism